Glutamate metabolism in Eggerthella lenta
Subsystem of Eggerthella_lenta_DSM11863 (turnbaughlab/2022_Elenta_metabolicReconstructions), a genome-scale metabolic model of Eggerthella lenta. It holds 9 reactions and 17 genes.

- D-Glutamate <-> 5-Oxo-D-proline + Water in the cytosol. D-Glutamate hydro-lyase (cyclizing), encoded by Eggerthella_lenta_DSM11863.CDS.788_CDS or Eggerthella_lenta_DSM11863.CDS.788.
- D-Glutamate <-> L-glutamate in the cytosol. glutamate racemase (EC 5.1.1.3), encoded by Eggerthella_lenta_DSM11863.CDS.1581_CDS or Eggerthella_lenta_DSM11863.CDS.1581.
- ATP + L-glutamate + proton <-> ADP + L-Glutamyl 1-phosphate in the cytosol. ATP:L-glutamate 1-phosphotransferase, encoded by Eggerthella_lenta_DSM11863.CDS.1807_CDS or Eggerthella_lenta_DSM11863.CDS.1807.
- ATP + L-glutamate + Ammonium -> ADP + L-glutamine + proton + hydrogenphosphate in the cytosol. Glutamine Synthetase (EC 6.3.1.2), encoded by (Eggerthella_lenta_DSM11863.CDS.1138_CDS or Eggerthella_lenta_DSM11863.CDS.1138) or (Eggerthella_lenta_DSM11863.CDS.1527_CDS or Eggerthella_lenta_DSM11863.CDS.1527).
- 2 L-glutamate + Nicotinamide adenine dinucleotide phosphate <-> 2-Oxoglutarate + L-glutamine + proton + Nicotinamide adenine dinucleotide phosphate - reduced in the cytosol. L-Glutamate:NADP+ oxidoreductase (transaminating), encoded by unknown gene and (Eggerthella_lenta_DSM11863.CDS.1335 or Eggerthella_lenta_DSM11863.CDS.1335_CDS).
- L-glutamate + Water + Nicotinamide adenine dinucleotide phosphate <-> 2-Oxoglutarate + proton + Nicotinamide adenine dinucleotide phosphate - reduced + Ammonium in the cytosol. glutamate dehydrogenase (NADP) (EC 1.4.1.13, 1.4.1.3, 1.4.1.4), encoded by Eggerthella_lenta_DSM11863.CDS.1783_CDS or Eggerthella_lenta_DSM11863.CDS.1783.
- 2-Oxoglutarate + L-alanine <-> L-glutamate + pyruvate in the cytosol. L-alanine transaminase (EC 2.6.1.2), encoded by g.1738.peg.1224.
- L-glutamate + proton -> 4-Aminobutanoate + carbon dioxide in the cytosol. Glutamate Decarboxylase (EC 4.1.1.15), encoded by Eggerthella_lenta_DSM11863.CDS.3198_CDS or Eggerthella_lenta_DSM11863.CDS.3198.
- 1-Pyrroline-5-carboxylate + 2 Water + Nicotinamide adenine dinucleotide -> L-glutamate + proton + Nicotinamide adenine dinucleotide - reduced in the cytosol. 1-pyrroline-5-carboxylate dehydrogenase (EC 1.2.1.88, 1.5.1.12), no gene assigned.